One subsystem of AGORA2 Streptococcus pneumoniae 8190 05, a genome-scale metabolic model of Streptococcus pneumoniae 8190 05, version 2.01: 30 reactions and 28 genes.

1. 6-phospho-beta-glucosidase, EC 3.2.1.86
   H2O + Salicin 6-phosphate -> 2-(Hydroxymethyl)phenol + D-Glucose 6-phosphate  (cytosol)
   Genes: CN32_RS05970 or CN32_RS06670

2. alpha-D-Glucose 6-phosphate ketol-isomerase, EC 5.3.1.9
   D-Glucose 6-phosphate <-> beta-D-glucose 6-phosphate  (cytosol)
   Genes: CN32_RS12970

3. beta-D-Glucose 6-phosphate ketol-isomerase, EC 5.3.1.9
   beta-D-glucose 6-phosphate <-> D-Fructose 6-phosphate  (cytosol)
   Genes: CN32_RS12970

4. Phosphofructokinase, EC 2.7.1.11
   ATP + D-Fructose 6-phosphate -> ADP + D-Fructose 1,6-bisphosphate + H+  (cytosol)
   Genes: 760867.3.870_22.peg

5. Fructose-Bisphosphate Aldolase, EC 4.1.2.13
   D-Fructose 1,6-bisphosphate <-> Dihydroxyacetone phosphate + Glyceraldehyde 3-phosphate  (cytosol)
   Genes: 760867.3.590_5.peg

6. Triose-Phosphate Isomerase, EC 5.3.1.1
   Dihydroxyacetone phosphate <-> Glyceraldehyde 3-phosphate  (cytosol)
   Genes: 760867.3.1467_45.peg

7. glyceraldehyde-3-phosphate dehydrogenase (NADP+) irreversible
   Glyceraldehyde 3-phosphate + H2O + NADP+ -> 3-Phospho-D-glycerate + 2 H+ + NADPH  (cytosol)
   Genes: CN32_RS08505

8. Phosphoglycerate Kinase, EC 2.7.2.3
   3-Phospho-D-glycerate + ATP <-> 3-Phospho-D-glyceroyl phosphate + ADP  (cytosol)
   Genes: 760867.3.495_30.peg

9. Glyceraldehyde-3-Phosphate Dehydrogenase, EC 1.2.1.12, 1.2.1.59
   Glyceraldehyde 3-phosphate + NAD+ + phosphate <-> 3-Phospho-D-glyceroyl phosphate + H+ + NADH  (cytosol)
   Genes: 760867.3.1918_11.peg

10. D-Glyceraldehyde-3-phosphate:NADP+ oxidoreductase(phosphorylating), EC 1.2.1.13, 1.2.1.59
   Glyceraldehyde 3-phosphate + NADP+ + phosphate <-> 3-Phospho-D-glyceroyl phosphate + H+ + NADPH  (cytosol)
   Genes: 760867.3.1088_12.peg

11. Phosphoglycerate Mutase, EC 5.4.2.1, 5.4.2.11, 5.4.2.12
   D-Glycerate 2-phosphate <-> 3-Phospho-D-glycerate  (cytosol)
   Genes: 760867.3.1552_33.peg

12. Glucose-6-Phosphate Isomerase, EC 5.3.1.9
   D-Glucose 6-phosphate <-> D-Fructose 6-phosphate  (cytosol)
   Genes: 760867.3.1977_27.peg

13. Phosphoglucomutase, EC 5.4.2.2, 5.4.2.5, 5.4.2.8
   D-Glucose 1-phosphate <-> D-Glucose 6-phosphate  (cytosol)
   Genes: CN32_RS09930

14. Salicin 6 phosphate glucohydrolase, EC 3.2.1.86
   H2O + Salicin 6-phosphate -> 2-(Hydroxymethyl)phenol + beta-D-glucose 6-phosphate  (cytosol)
   Genes: CN32_RS05970 or CN32_RS06670

15. Arbutin 6-phosphate glucohydrolase, EC 3.2.1.86
   Arbutin 6-phosphate + H2O -> D-Glucose 6-phosphate + Hydroquinone  (cytosol)
   Genes: CN32_RS05970 or CN32_RS06670

16. Arbutin 6-phosphate glucohydrolase, EC 3.2.1.86
   Arbutin 6-phosphate + H2O -> beta-D-glucose 6-phosphate + Hydroquinone  (cytosol)
   Genes: CN32_RS05970 or CN32_RS06670

17. Acetyl Coenzyme A Synthetase, EC 6.2.1.1
   Acetate + ATP + CoA -> Acetyl-CoA + AMP + Diphosphate  (cytosol)

18. pyruvate dehydrogenase (dihydrolipoamide) reversible, EC 2.3.1.12
   S-Acetyldihydrolipoamide + CoA <-> Acetyl-CoA + dihydrolipoamide  (cytosol)
   Genes: CN32_RS08620

19. pyruvate dehydrogenase (dihydrolipoamide dehydrogenase), EC 1.8.1.4
   dihydrolipoamide + NAD+ -> H+ + lipoamide + NADH  (cytosol)
   Genes: CN32_RS08615 or CN32_RS10380

20. alcohol dehydrogenase (ethanol), EC 1.1.1.1, 1.1.1.71
   Ethanol + NAD+ <-> Acetaldehyde + H+ + NADH  (cytosol)
   Genes: CN32_RS04790 or CN32_RS11535

21. 6-phospho-beta-glucosidase, EC 3.2.1.86
   6-Phospho-beta-D-glucosyl-(1,4)-D-glucose + H2O -> D-Glucose 6-phosphate + D-glucose  (cytosol)
   Genes: CN32_RS06670 or CN32_RS05970

22. aldose 1-epimerase (glucose), reversible, EC 5.1.3.3
   beta D-glucose <-> D-glucose  (cytosol)
   Genes: CN32_RS03715

23. Hexokinase (D-Glucose:ATP), EC 2.7.1.1, 2.7.1.2
   ATP + D-glucose -> ADP + D-Glucose 6-phosphate + H+  (cytosol)
   Genes: CN32_RS06370

24. Enolase, EC 4.2.1.11
   D-Glycerate 2-phosphate <-> H2O + Phosphoenolpyruvate  (cytosol)
   Genes: 760867.3.1096_3.peg

25. Pyruvate Kinase, EC 2.7.1.40
   ADP + H+ + Phosphoenolpyruvate -> ATP + Pyruvate  (cytosol)
   Genes: 760867.3.871_36.peg

26. L-Lactate Dehydrogenase, EC 1.1.1.27
   L-lactate + NAD+ <-> H+ + NADH + Pyruvate  (cytosol)
   Genes: CN32_RS08855

27. fructose-1-phosphate kinase, EC 2.7.1.56
   ATP + D-Fructose 1-phosphate -> ADP + D-Fructose 1,6-bisphosphate + H+  (cytosol)
   Genes: CN32_RS08730 and CN32_RS07330

28. glucose-1-phosphate adenylyltransferase, EC 2.7.7.27
   ATP + D-Glucose 1-phosphate + H+ -> ADP alpha-D-glucoside(2-) + Diphosphate  (cytosol)
   Genes: CN32_RS08515 and CN32_RS08520

29. ATPD-glucose 6-phosphotransferase, EC 2.7.1.1
   ATP + beta D-glucose -> ADP + beta-D-glucose 6-phosphate + H+  (cytosol)
   Genes: CN32_RS06370

30. Phosphofructokinase, EC 2.7.1.11
   ATP + D-Tagatose 6-phosphate -> ADP + H+ + D-Tagatose 1,6-biphosphate  (cytosol)
   Genes: (CN32_RS07330 and CN32_RS08730) or CN32_RS07440

Subsystem: Glycolysis/gluconeogenesis